AGORA2 Escherichia coli 8 2524: Sphingolipid metabolism
Organism: Escherichia coli 8 2524
13 reactions and 8 genes.

reaction | equation | compartment | EC | gene rule | PMID
N-Acetyl-D-galactosaminyl-(N-acetylneuraminyl)-D-galactosyl-D-glucosylceramide Hydrolase | N-Acetyl-D-galactosaminyl-1,4-beta-N-acetylneuraminyl-2,3-alpha-D- galactosyl-1,4-beta-D-glucosylceramide + H2O <-> N-acetylneuraminate + GA2 | cytosol | - | WP_000871478.1 | -
(N-Acetylneuraminyl)-D-galactosyl-D-glucosylceramide hydrolase | beta-D-Galactosyl-1,4-beta-D-glucosylceramide + N-acetylneuraminate <-> alpha-N-acetylneuraminosyl-(2->3)-beta-D-galactosyl-(1->4)-beta-D-glucosylceramide(1-) + H2O | cytosol | - | WP_000871478.1 | -
beta-D-Galactosyl-1,4-beta-D-glucosylceramide galactohydrolase | beta-D-Galactosyl-1,4-beta-D-glucosylceramide + H2O <-> D-Galactose + D-glucosyl-N-acylsphingosine | cytosol | - | WP_000177947.1 or BC58_RS23620 | -
beta-D-Galactosyl-1,4-beta-D-glucosylceramide galactohydrolase | beta-D-Galactosyl-1,4-beta-D-glucosylceramide + H2O <-> beta D-Galactose + D-glucosyl-N-acylsphingosine | cytosol | - | WP_000177947.1 or BC58_RS23620 | -
Phosphatidate Phosphatase | ceramide 1-phosphate(2-) + H2O -> N-acylsphingosine + phosphate | cytosol | 3.1.3.4 | WP_001302045.1 | -
Sphingomyelin Synthase (Homo Sapiens) | N-acylsphingosine + Phosphatidylcholine -> diglyceride + sphingomyelin betaine | cytosol | - | WP_000461646.1 | -
Sphingomyelin Phosphodiesterase | H2O + sphingomyelin betaine -> choline phosphate(1-) + N-acylsphingosine + H+ | cytosol | 3.1.4.12 | BC58_RS01750 | -
S-Adenosyl-L-Methionine:Phosphodimethylethanolamine N-Methyltransferase | Phosphodimethylethanolamine + S-Adenosyl-L-methionine <-> S-Adenosyl-L-homocysteine + choline phosphate(1-) | cytosol | 2.1.1.103 | WP_000139121.1 | -
S-Adenosyl-L-Methionine:Methylethanolamine Phosphate N-Methyltransferase | N-methylethanolaminium phosphate(1-) + S-Adenosyl-L-methionine <-> Phosphodimethylethanolamine + S-Adenosyl-L-homocysteine + 2 H+ | cytosol | 2.1.1.103 | WP_000139121.1 | -
Phosphatidate Phosphatase | H2O + sphingosine 1-phosphate(1-) -> phosphate + sphingosine(1+) | cytosol | 3.1.3.4 | WP_001302045.1 | -
Sialidase, Cytosol (Neu2) | N-acetylneuraminosyl-D-galactosyl-N-acetyl-D-galactosaminyl-(N-acetylneuraminosyl)-D-galactosyl-D-glucosylceramide dianion + H2O -> N-acetylneuraminate + ganglioside GM1 | cytosol | - | WP_000871478.1 | -
Serine C-Palmitoyltransferase | H+ + Palmitoyl-CoA (n-C16:0CoA) + L-serine -> (2S)-1-hydroxy-3-oxooctadecan-2-aminium + CO2 + CoA | cytosol | 2.3.1.50 | WP_000184851.1 | -
3-Sn-Phosphatidate Phosphohydrolase Sphingolipid Metabolism | H2O + (2S,3R)-2-azaniumyl-3-hydroxyoctadecyl phosphate -> phosphate + sphinganine(1+) | cytosol | 3.1.3.4 | WP_001302045.1 | -